D-Glutamine and D-glutamate metabolism in an organism or community that the file does not name
Subsystem of Prevotella_SEED_model (itsamit/BovineGut), a genome-scale metabolic model of an organism or community that the file does not name. It holds 4 reactions and 4 genes.
The model file names no subsystems; reactions are grouped by the subsystem or pathway that their identifiers have in BiGG, VMH, KEGG or MetaCyc, so a group may be only a fragment of its pathway.

- L-Glutamate <=> D-Glutamate in the cytosol_0. glutamate racemase (EC 5.1.1.3), encoded by fig|6666666.670881.peg.2397 or fig|6666666.670881.peg.2059.
- D-Glutamate <=> H2O + 5-Oxo-D-proline in the cytosol_0. D glutamate hydro lyase cyclizing 5 oxo D proline forming (EC 4.2.1.48), encoded by fig|6666666.670881.peg.1240 or fig|6666666.670881.peg.286.
- UDP-N-acetylmuramoyl-L-alanine + D-Glutamate + ATP => H+ + ADP + UDP-N-acetylmuramoyl-L-alanyl-D-glutamate + Phosphate in the cytosol_0. UDP-N-acetylmuramoyl-L-alanine:D-glutamate ligase(ADP-forming) (EC 6.3.2.9), encoded by unknown gene.
- L-Alanine + UDP-MurNAc + ATP => ADP + UDP-N-acetylmuramoyl-L-alanine + H+ + Phosphate in the cytosol_0. UDP-N-acetylmuramate:L-alanine ligase (ADP-forming) (EC 6.3.2.8), encoded by unknown gene.